Chondroitin sulfate degradation in Homo sapiens
Subsystem of ecModel_batch (SysBioChalmers/EnzymeConstrained_humanModels), a genome-scale metabolic model of Homo sapiens. It holds 104 reactions and 13 genes.

1. HMR_7501
   chondroitin sulfate A (GalNAc4S-GlcA) proteoglycan + H2O -> L-serine + chondroitin sulfate A (GalNAc4S-GlcA), free chain  (lysosome)

2. (No1) (HMR_7502No1)
   chondroitin sulfate A (GalNAc4S-GlcA), free chain [lysosome] + H2O [lysosome] + 3.0799e-06 prot_P15848 [extracellular] -> chondroitin sulfate A (GalNAc4S-GlcA), degradation product 1 [lysosome] + H+ [lysosome] + sulfate [lysosome]
   Genes: ARSB

3. (arm) (arm_HMR_7504)
   chondroitin sulfate A (GalNAc4S-GlcA), degradation product 1 + H2O -> pmet_HMR_7504  (lysosome)
   Genes: HEXB or HEXD or HEXA

4. (No1) (HMR_7504No1)
   2.0032e-07 prot_P07686 [extracellular] + pmet_HMR_7504 [lysosome] -> chondroitin sulfate A (GalNAc4S-GlcA), degradation product 2 [lysosome] + N-acetylgalactosamine [lysosome]
   Genes: HEXB

5. (No1) (HMR_7505No1)
   chondroitin sulfate A (GalNAc4S-GlcA), degradation product 2 [lysosome] + H2O [lysosome] + 1.0064e-06 prot_P08236 [extracellular] -> chondroitin sulfate A (GalNAc4S-GlcA), degradation product 3 [lysosome] + glucuronate [lysosome]
   Genes: GUSB

6. (No1) (HMR_7506No1)
   chondroitin sulfate A (GalNAc4S-GlcA), degradation product 3 [lysosome] + H2O [lysosome] + 3.0799e-06 prot_P15848 [extracellular] -> chondroitin sulfate A (GalNAc4S-GlcA), degradation product 4 [lysosome] + H+ [lysosome] + sulfate [lysosome]
   Genes: ARSB

7. (arm) (arm_HMR_7507)
   chondroitin sulfate A (GalNAc4S-GlcA), degradation product 4 + H2O -> pmet_HMR_7507  (lysosome)
   Genes: HEXB or HYAL2 or HEXD or HYAL3 or HEXA

8. (No1) (HMR_7507No1)
   2.0032e-07 prot_P07686 [extracellular] + pmet_HMR_7507 [lysosome] -> chondroitin sulfate A (GalNAc4S-GlcA), degradation product 5 [lysosome] + N-acetylgalactosamine [lysosome]
   Genes: HEXB

9. (No2) (HMR_7507No2)
   2.0966e-06 prot_Q12891 [extracellular] + pmet_HMR_7507 [lysosome] -> chondroitin sulfate A (GalNAc4S-GlcA), degradation product 5 [lysosome] + N-acetylgalactosamine [lysosome]
   Genes: HYAL2

10. (No3) (HMR_7507No3)
   2.0032e-07 prot_Q8WVB3 [extracellular] + pmet_HMR_7507 [lysosome] -> chondroitin sulfate A (GalNAc4S-GlcA), degradation product 5 [lysosome] + N-acetylgalactosamine [lysosome]
   Genes: HEXD

11. (No4) (HMR_7507No4)
   2.0966e-06 prot_O43820 [extracellular] + pmet_HMR_7507 [lysosome] -> chondroitin sulfate A (GalNAc4S-GlcA), degradation product 5 [lysosome] + N-acetylgalactosamine [lysosome]
   Genes: HYAL3

12. (No5) (HMR_7507No5)
   2.0032e-07 prot_P06865 [extracellular] + pmet_HMR_7507 [lysosome] -> chondroitin sulfate A (GalNAc4S-GlcA), degradation product 5 [lysosome] + N-acetylgalactosamine [lysosome]
   Genes: HEXA

13. (No2) (HMR_7504No2)
   2.0032e-07 prot_Q8WVB3 [extracellular] + pmet_HMR_7504 [lysosome] -> chondroitin sulfate A (GalNAc4S-GlcA), degradation product 2 [lysosome] + N-acetylgalactosamine [lysosome]
   Genes: HEXD

14. (No3) (HMR_7504No3)
   2.0032e-07 prot_P06865 [extracellular] + pmet_HMR_7504 [lysosome] -> chondroitin sulfate A (GalNAc4S-GlcA), degradation product 2 [lysosome] + N-acetylgalactosamine [lysosome]
   Genes: HEXA

15. (arm) (arm_HMR_7503)
   chondroitin sulfate A (GalNAc4S-GlcA), free chain + 2 H2O -> pmet_HMR_7503  (lysosome)
   Genes: HEXB or HYAL2 or HEXD or HYAL3 or HEXA

16. (No1) (HMR_7503No1)
   2.0032e-07 prot_P07686 [extracellular] + pmet_HMR_7503 [lysosome] -> chondroitin sulfate A (GalNAc4S-GlcA), degradation product 2 [lysosome] + H+ [lysosome] + N-acetylgalactosamine [lysosome] + sulfate [lysosome]
   Genes: HEXB

17. (No2) (HMR_7503No2)
   pmet_HMR_7503 [lysosome] + 2.0966e-06 prot_Q12891 [extracellular] -> chondroitin sulfate A (GalNAc4S-GlcA), degradation product 2 [lysosome] + H+ [lysosome] + N-acetylgalactosamine [lysosome] + sulfate [lysosome]
   Genes: HYAL2

18. (No3) (HMR_7503No3)
   2.0032e-07 prot_Q8WVB3 [extracellular] + pmet_HMR_7503 [lysosome] -> chondroitin sulfate A (GalNAc4S-GlcA), degradation product 2 [lysosome] + H+ [lysosome] + N-acetylgalactosamine [lysosome] + sulfate [lysosome]
   Genes: HEXD

19. (No4) (HMR_7503No4)
   pmet_HMR_7503 [lysosome] + 2.0966e-06 prot_O43820 [extracellular] -> chondroitin sulfate A (GalNAc4S-GlcA), degradation product 2 [lysosome] + H+ [lysosome] + N-acetylgalactosamine [lysosome] + sulfate [lysosome]
   Genes: HYAL3

20. (No5) (HMR_7503No5)
   2.0032e-07 prot_P06865 [extracellular] + pmet_HMR_7503 [lysosome] -> chondroitin sulfate A (GalNAc4S-GlcA), degradation product 2 [lysosome] + H+ [lysosome] + N-acetylgalactosamine [lysosome] + sulfate [lysosome]
   Genes: HEXA

21. HMR_7513
   chondroitin sulfate B - dermatan sulfate (IdoA2S-GalNAc4S) proteoglycan + H2O -> L-serine + chondroitin sulfate B - dermatan sulfate (IdoA2S-GalNAc4S), free chain  (lysosome)

22. (No1) (HMR_7514No1)
   chondroitin sulfate B - dermatan sulfate (IdoA2S-GalNAc4S), free chain [lysosome] + H2O [lysosome] + 3.0799e-06 prot_P15848 [extracellular] -> chondroitin sulfate B - dermatan sulfate (IdoA2S-GalNAc4S), degradation product 1 [lysosome] + H+ [lysosome] + sulfate [lysosome]
   Genes: ARSB

23. (arm) (arm_HMR_7516)
   chondroitin sulfate B - dermatan sulfate (IdoA2S-GalNAc4S), degradation product 1 + H2O -> pmet_HMR_7516  (lysosome)
   Genes: HEXB or HEXD or HEXA

24. (No1) (HMR_7516No1)
   2.0032e-07 prot_P07686 [extracellular] + pmet_HMR_7516 [lysosome] -> chondroitin sulfate B - dermatan sulfate (IdoA2S-GalNAc4S), degradation product 2 [lysosome] + N-acetylgalactosamine [lysosome]
   Genes: HEXB

25. (No1) (HMR_7517No1)
   chondroitin sulfate B - dermatan sulfate (IdoA2S-GalNAc4S), degradation product 2 [lysosome] + H2O [lysosome] + 1.2569e-06 prot_P22304 [extracellular] -> chondroitin sulfate B - dermatan sulfate (IdoA2S-GalNAc4S), degradation product 3 [lysosome] + H+ [lysosome] + sulfate [lysosome]
   Genes: IDS

26. (No1) (HMR_7518No1)
   chondroitin sulfate B - dermatan sulfate (IdoA2S-GalNAc4S), degradation product 3 [lysosome] + H2O [lysosome] + 0.00033467 prot_P35475 [extracellular] -> chondroitin sulfate A (GalNAc4S-GlcA), degradation product 3 [lysosome] + L-iduronic acid [lysosome]
   Genes: IDUA

27. (No2) (HMR_7516No2)
   2.0032e-07 prot_Q8WVB3 [extracellular] + pmet_HMR_7516 [lysosome] -> chondroitin sulfate B - dermatan sulfate (IdoA2S-GalNAc4S), degradation product 2 [lysosome] + N-acetylgalactosamine [lysosome]
   Genes: HEXD

28. (No3) (HMR_7516No3)
   2.0032e-07 prot_P06865 [extracellular] + pmet_HMR_7516 [lysosome] -> chondroitin sulfate B - dermatan sulfate (IdoA2S-GalNAc4S), degradation product 2 [lysosome] + N-acetylgalactosamine [lysosome]
   Genes: HEXA

29. (arm) (arm_HMR_7515)
   chondroitin sulfate B - dermatan sulfate (IdoA2S-GalNAc4S), free chain + 2 H2O -> pmet_HMR_7515  (lysosome)
   Genes: HEXB or HYAL2 or HEXD or HYAL3 or HEXA

30. (No1) (HMR_7515No1)
   2.0032e-07 prot_P07686 [extracellular] + pmet_HMR_7515 [lysosome] -> chondroitin sulfate B - dermatan sulfate (IdoA2S-GalNAc4S), degradation product 2 [lysosome] + H+ [lysosome] + N-acetylgalactosamine [lysosome] + sulfate [lysosome]
   Genes: HEXB

31. (No2) (HMR_7515No2)
   2.0966e-06 prot_Q12891 [extracellular] + pmet_HMR_7515 [lysosome] -> chondroitin sulfate B - dermatan sulfate (IdoA2S-GalNAc4S), degradation product 2 [lysosome] + H+ [lysosome] + N-acetylgalactosamine [lysosome] + sulfate [lysosome]
   Genes: HYAL2

32. (No3) (HMR_7515No3)
   2.0032e-07 prot_Q8WVB3 [extracellular] + pmet_HMR_7515 [lysosome] -> chondroitin sulfate B - dermatan sulfate (IdoA2S-GalNAc4S), degradation product 2 [lysosome] + H+ [lysosome] + N-acetylgalactosamine [lysosome] + sulfate [lysosome]
   Genes: HEXD

33. (No4) (HMR_7515No4)
   2.0966e-06 prot_O43820 [extracellular] + pmet_HMR_7515 [lysosome] -> chondroitin sulfate B - dermatan sulfate (IdoA2S-GalNAc4S), degradation product 2 [lysosome] + H+ [lysosome] + N-acetylgalactosamine [lysosome] + sulfate [lysosome]
   Genes: HYAL3

34. (No5) (HMR_7515No5)
   2.0032e-07 prot_P06865 [extracellular] + pmet_HMR_7515 [lysosome] -> chondroitin sulfate B - dermatan sulfate (IdoA2S-GalNAc4S), degradation product 2 [lysosome] + H+ [lysosome] + N-acetylgalactosamine [lysosome] + sulfate [lysosome]
   Genes: HEXA

35. HMR_7525
   chondroitin sulfate C (GalNAc6S-GlcA) proteoglycan + H2O -> L-serine + chondroitin sulfate C (GalNAc6S-GlcA), free chain  (lysosome)

36. (No1) (HMR_7526No1)
   chondroitin sulfate C (GalNAc6S-GlcA), free chain [lysosome] + H2O [lysosome] + 1.5632e-07 prot_P16278 [extracellular] + 1.5632e-07 prot_P10619 [extracellular] + 1.5632e-07 prot_Q99519 [extracellular] + 1.5632e-07 prot_P34059 [extracellular] -> chondroitin sulfate C (GalNAc6S-GlcA), degradation product 1 [lysosome] + H+ [lysosome] + sulfate [lysosome]
   Genes: CTSA and GALNS and GLB1 and NEU1

37. (arm) (arm_HMR_7528)
   chondroitin sulfate C (GalNAc6S-GlcA), degradation product 1 + H2O -> pmet_HMR_7528  (lysosome)
   Genes: HEXB or HEXD or HEXA

38. (No1) (HMR_7528No1)
   2.0032e-07 prot_P07686 [extracellular] + pmet_HMR_7528 [lysosome] -> chondroitin sulfate C (GalNAc6S-GlcA), degradation product 2 [lysosome] + N-acetylgalactosamine [lysosome]
   Genes: HEXB

39. (No1) (HMR_7529No1)
   chondroitin sulfate C (GalNAc6S-GlcA), degradation product 2 [lysosome] + H2O [lysosome] + 1.0064e-06 prot_P08236 [extracellular] -> chondroitin sulfate C (GalNAc6S-GlcA), degradation product 3 [lysosome] + glucuronate [lysosome]
   Genes: GUSB

40. (No1) (HMR_7530No1)
   chondroitin sulfate C (GalNAc6S-GlcA), degradation product 3 [lysosome] + H2O [lysosome] + 1.5632e-07 prot_P16278 [extracellular] + 1.5632e-07 prot_P10619 [extracellular] + 1.5632e-07 prot_Q99519 [extracellular] + 1.5632e-07 prot_P34059 [extracellular] -> chondroitin sulfate C (GalNAc6S-GlcA), degradation product 4 [lysosome] + H+ [lysosome] + sulfate [lysosome]
   Genes: CTSA and GALNS and GLB1 and NEU1

41. (arm) (arm_HMR_7532)
   chondroitin sulfate C (GalNAc6S-GlcA), degradation product 4 + H2O -> pmet_HMR_7532  (lysosome)
   Genes: HEXB or HEXD or HEXA

42. (No1) (HMR_7532No1)
   2.0032e-07 prot_P07686 [extracellular] + pmet_HMR_7532 [lysosome] -> chondroitin sulfate C (GalNAc6S-GlcA), degradation product 5 [lysosome] + N-acetylgalactosamine [lysosome]
   Genes: HEXB

43. (No2) (HMR_7532No2)
   2.0032e-07 prot_Q8WVB3 [extracellular] + pmet_HMR_7532 [lysosome] -> chondroitin sulfate C (GalNAc6S-GlcA), degradation product 5 [lysosome] + N-acetylgalactosamine [lysosome]
   Genes: HEXD

44. (No3) (HMR_7532No3)
   2.0032e-07 prot_P06865 [extracellular] + pmet_HMR_7532 [lysosome] -> chondroitin sulfate C (GalNAc6S-GlcA), degradation product 5 [lysosome] + N-acetylgalactosamine [lysosome]
   Genes: HEXA

45. (arm) (arm_HMR_7531)
   chondroitin sulfate C (GalNAc6S-GlcA), degradation product 3 + 2 H2O -> pmet_HMR_7531  (lysosome)
   Genes: HEXB or HEXD or HEXA

46. (No1) (HMR_7531No1)
   2.0032e-07 prot_P07686 [extracellular] + pmet_HMR_7531 [lysosome] -> chondroitin sulfate C (GalNAc6S-GlcA), degradation product 5 [lysosome] + H+ [lysosome] + N-acetylgalactosamine [lysosome] + sulfate [lysosome]
   Genes: HEXB

47. (No2) (HMR_7531No2)
   2.0032e-07 prot_Q8WVB3 [extracellular] + pmet_HMR_7531 [lysosome] -> chondroitin sulfate C (GalNAc6S-GlcA), degradation product 5 [lysosome] + H+ [lysosome] + N-acetylgalactosamine [lysosome] + sulfate [lysosome]
   Genes: HEXD

48. (No3) (HMR_7531No3)
   2.0032e-07 prot_P06865 [extracellular] + pmet_HMR_7531 [lysosome] -> chondroitin sulfate C (GalNAc6S-GlcA), degradation product 5 [lysosome] + H+ [lysosome] + N-acetylgalactosamine [lysosome] + sulfate [lysosome]
   Genes: HEXA

49. (No2) (HMR_7528No2)
   2.0032e-07 prot_Q8WVB3 [extracellular] + pmet_HMR_7528 [lysosome] -> chondroitin sulfate C (GalNAc6S-GlcA), degradation product 2 [lysosome] + N-acetylgalactosamine [lysosome]
   Genes: HEXD

50. (No3) (HMR_7528No3)
   2.0032e-07 prot_P06865 [extracellular] + pmet_HMR_7528 [lysosome] -> chondroitin sulfate C (GalNAc6S-GlcA), degradation product 2 [lysosome] + N-acetylgalactosamine [lysosome]
   Genes: HEXA

51. (arm) (arm_HMR_7527)
   chondroitin sulfate C (GalNAc6S-GlcA), free chain + 2 H2O -> pmet_HMR_7527  (lysosome)
   Genes: HEXB or HEXD or HEXA

52. (No1) (HMR_7527No1)
   2.0032e-07 prot_P07686 [extracellular] + pmet_HMR_7527 [lysosome] -> chondroitin sulfate C (GalNAc6S-GlcA), degradation product 2 [lysosome] + H+ [lysosome] + N-acetylgalactosamine [lysosome] + sulfate [lysosome]
   Genes: HEXB

53. (No2) (HMR_7527No2)
   2.0032e-07 prot_Q8WVB3 [extracellular] + pmet_HMR_7527 [lysosome] -> chondroitin sulfate C (GalNAc6S-GlcA), degradation product 2 [lysosome] + H+ [lysosome] + N-acetylgalactosamine [lysosome] + sulfate [lysosome]
   Genes: HEXD

54. (No3) (HMR_7527No3)
   2.0032e-07 prot_P06865 [extracellular] + pmet_HMR_7527 [lysosome] -> chondroitin sulfate C (GalNAc6S-GlcA), degradation product 2 [lysosome] + H+ [lysosome] + N-acetylgalactosamine [lysosome] + sulfate [lysosome]
   Genes: HEXA

55. HMR_7541
   chondroitin sulfate D (GlcNAc6S-GlcA2S) proteoglycan + H2O -> L-serine + chondroitin sulfate D (GlcNAc6S-GlcA2S), free chain  (lysosome)

56. (No1) (HMR_7542No1)
   chondroitin sulfate D (GlcNAc6S-GlcA2S), free chain [lysosome] + H2O [lysosome] + 1.5632e-07 prot_P16278 [extracellular] + 1.5632e-07 prot_P10619 [extracellular] + 1.5632e-07 prot_Q99519 [extracellular] + 1.5632e-07 prot_P34059 [extracellular] -> chondroitin sulfate D (GlcNAc6S-GlcA2S), degradation product 1 [lysosome] + H+ [lysosome] + sulfate [lysosome]
   Genes: CTSA and GALNS and GLB1 and NEU1

57. (arm) (arm_HMR_7544)
   chondroitin sulfate D (GlcNAc6S-GlcA2S), degradation product 1 + H2O -> pmet_HMR_7544  (lysosome)
   Genes: HEXB or HEXD or HEXA

58. (No1) (HMR_7544No1)
   2.0032e-07 prot_P07686 [extracellular] + pmet_HMR_7544 [lysosome] -> chondroitin sulfate D (GlcNAc6S-GlcA2S), degradation product 2 [lysosome] + N-acetylgalactosamine [lysosome]
   Genes: HEXB

59. HMR_7545
   chondroitin sulfate D (GlcNAc6S-GlcA2S), degradation product 2 + H2O -> chondroitin sulfate D (GlcNAc6S-GlcA2S), degradation product 3 + H+ + sulfate  (lysosome)

60. (No1) (HMR_7546No1)
   chondroitin sulfate D (GlcNAc6S-GlcA2S), degradation product 3 [lysosome] + H2O [lysosome] + 1.0064e-06 prot_P08236 [extracellular] -> chondroitin sulfate D (GlcNAc6S-GlcA2S), degradation product 4 [lysosome] + glucuronate [lysosome]
   Genes: GUSB

61. (No1) (HMR_7547No1)
   chondroitin sulfate D (GlcNAc6S-GlcA2S), degradation product 4 [lysosome] + H2O [lysosome] + 1.5632e-07 prot_P16278 [extracellular] + 1.5632e-07 prot_P10619 [extracellular] + 1.5632e-07 prot_Q99519 [extracellular] + 1.5632e-07 prot_P34059 [extracellular] -> chondroitin sulfate D (GlcNAc6S-GlcA2S), degradation product 5 [lysosome] + H+ [lysosome] + sulfate [lysosome]
   Genes: CTSA and GALNS and GLB1 and NEU1

62. (arm) (arm_HMR_7549)
   chondroitin sulfate D (GlcNAc6S-GlcA2S), degradation product 5 + H2O -> pmet_HMR_7549  (lysosome)
   Genes: HEXB or HEXD or HEXA

63. (No1) (HMR_7549No1)
   2.0032e-07 prot_P07686 [extracellular] + pmet_HMR_7549 [lysosome] -> chondroitin sulfate D (GlcNAc6S-GlcA2S), degradation product 6 [lysosome] + N-acetylgalactosamine [lysosome]
   Genes: HEXB

64. (No2) (HMR_7549No2)
   2.0032e-07 prot_Q8WVB3 [extracellular] + pmet_HMR_7549 [lysosome] -> chondroitin sulfate D (GlcNAc6S-GlcA2S), degradation product 6 [lysosome] + N-acetylgalactosamine [lysosome]
   Genes: HEXD

65. (No3) (HMR_7549No3)
   2.0032e-07 prot_P06865 [extracellular] + pmet_HMR_7549 [lysosome] -> chondroitin sulfate D (GlcNAc6S-GlcA2S), degradation product 6 [lysosome] + N-acetylgalactosamine [lysosome]
   Genes: HEXA

66. (arm) (arm_HMR_7548)
   chondroitin sulfate D (GlcNAc6S-GlcA2S), degradation product 4 + 2 H2O -> pmet_HMR_7548  (lysosome)
   Genes: HEXB or HEXD or HEXA

67. (No1) (HMR_7548No1)
   2.0032e-07 prot_P07686 [extracellular] + pmet_HMR_7548 [lysosome] -> chondroitin sulfate D (GlcNAc6S-GlcA2S), degradation product 6 [lysosome] + H+ [lysosome] + N-acetylgalactosamine [lysosome] + sulfate [lysosome]
   Genes: HEXB

68. (No2) (HMR_7548No2)
   2.0032e-07 prot_Q8WVB3 [extracellular] + pmet_HMR_7548 [lysosome] -> chondroitin sulfate D (GlcNAc6S-GlcA2S), degradation product 6 [lysosome] + H+ [lysosome] + N-acetylgalactosamine [lysosome] + sulfate [lysosome]
   Genes: HEXD

69. (No3) (HMR_7548No3)
   2.0032e-07 prot_P06865 [extracellular] + pmet_HMR_7548 [lysosome] -> chondroitin sulfate D (GlcNAc6S-GlcA2S), degradation product 6 [lysosome] + H+ [lysosome] + N-acetylgalactosamine [lysosome] + sulfate [lysosome]
   Genes: HEXA

70. (No2) (HMR_7544No2)
   2.0032e-07 prot_Q8WVB3 [extracellular] + pmet_HMR_7544 [lysosome] -> chondroitin sulfate D (GlcNAc6S-GlcA2S), degradation product 2 [lysosome] + N-acetylgalactosamine [lysosome]
   Genes: HEXD

71. (No3) (HMR_7544No3)
   2.0032e-07 prot_P06865 [extracellular] + pmet_HMR_7544 [lysosome] -> chondroitin sulfate D (GlcNAc6S-GlcA2S), degradation product 2 [lysosome] + N-acetylgalactosamine [lysosome]
   Genes: HEXA

72. (arm) (arm_HMR_7543)
   chondroitin sulfate D (GlcNAc6S-GlcA2S), free chain + 2 H2O -> pmet_HMR_7543  (lysosome)
   Genes: HEXB or HEXD or HEXA

73. (No1) (HMR_7543No1)
   2.0032e-07 prot_P07686 [extracellular] + pmet_HMR_7543 [lysosome] -> chondroitin sulfate D (GlcNAc6S-GlcA2S), degradation product 2 [lysosome] + H+ [lysosome] + N-acetylgalactosamine [lysosome] + sulfate [lysosome]
   Genes: HEXB

74. (No2) (HMR_7543No2)
   2.0032e-07 prot_Q8WVB3 [extracellular] + pmet_HMR_7543 [lysosome] -> chondroitin sulfate D (GlcNAc6S-GlcA2S), degradation product 2 [lysosome] + H+ [lysosome] + N-acetylgalactosamine [lysosome] + sulfate [lysosome]
   Genes: HEXD

75. (No3) (HMR_7543No3)
   2.0032e-07 prot_P06865 [extracellular] + pmet_HMR_7543 [lysosome] -> chondroitin sulfate D (GlcNAc6S-GlcA2S), degradation product 2 [lysosome] + H+ [lysosome] + N-acetylgalactosamine [lysosome] + sulfate [lysosome]
   Genes: HEXA

76. HMR_7557
   chondroitin sulfate E (GalNAc4,6diS-GlcA) proteoglycan + H2O -> L-serine + chondroitin sulfate E (GalNAc4,6diS-GlcA), free chain  (lysosome)

77. (No1) (HMR_7558No1)
   chondroitin sulfate E (GalNAc4,6diS-GlcA), free chain [lysosome] + H2O [lysosome] + 3.0799e-06 prot_P15848 [extracellular] -> chondroitin sulfate E (GalNAc4,6diS-GlcA), degradation product 1 [lysosome] + H+ [lysosome] + sulfate [lysosome]
   Genes: ARSB

78. (No1) (HMR_7560No1)
   chondroitin sulfate E (GalNAc4,6diS-GlcA), degradation product 1 [lysosome] + H2O [lysosome] + 1.5632e-07 prot_P16278 [extracellular] + 1.5632e-07 prot_P10619 [extracellular] + 1.5632e-07 prot_Q99519 [extracellular] + 1.5632e-07 prot_P34059 [extracellular] -> chondroitin sulfate E (GalNAc4,6diS-GlcA), degradation product 2 [lysosome] + H+ [lysosome] + sulfate [lysosome]
   Genes: CTSA and GALNS and GLB1 and NEU1

79. (arm) (arm_HMR_7561)
   chondroitin sulfate E (GalNAc4,6diS-GlcA), degradation product 2 + H2O -> pmet_HMR_7561  (lysosome)
   Genes: HEXB or HEXD or HEXA

80. (No1) (HMR_7561No1)
   2.0032e-07 prot_P07686 [extracellular] + pmet_HMR_7561 [lysosome] -> chondroitin sulfate E (GalNAc4,6diS-GlcA), degradation product 3 [lysosome] + N-acetylgalactosamine [lysosome]
   Genes: HEXB

81. (No1) (HMR_7562No1)
   chondroitin sulfate E (GalNAc4,6diS-GlcA), degradation product 3 [lysosome] + H2O [lysosome] + 1.0064e-06 prot_P08236 [extracellular] -> chondroitin sulfate E (GalNAc4,6diS-GlcA), degradation product 4 [lysosome] + glucuronate [lysosome]
   Genes: GUSB

82. (arm) (arm_HMR_7563)
   chondroitin sulfate E (GalNAc4,6diS-GlcA), degradation product 4 + 3 H2O -> pmet_HMR_7563  (lysosome)
   Genes: HEXB or HEXD or HEXA

83. (No1) (HMR_7563No1)
   2.0032e-07 prot_P07686 [extracellular] + pmet_HMR_7563 [lysosome] -> chondroitin sulfate E (GalNAc4,6diS-GlcA), degradation product 7 [lysosome] + 2 H+ [lysosome] + N-acetylgalactosamine [lysosome] + 2 sulfate [lysosome]
   Genes: HEXB

84. (No2) (HMR_7563No2)
   2.0032e-07 prot_Q8WVB3 [extracellular] + pmet_HMR_7563 [lysosome] -> chondroitin sulfate E (GalNAc4,6diS-GlcA), degradation product 7 [lysosome] + 2 H+ [lysosome] + N-acetylgalactosamine [lysosome] + 2 sulfate [lysosome]
   Genes: HEXD

85. (No3) (HMR_7563No3)
   2.0032e-07 prot_P06865 [extracellular] + pmet_HMR_7563 [lysosome] -> chondroitin sulfate E (GalNAc4,6diS-GlcA), degradation product 7 [lysosome] + 2 H+ [lysosome] + N-acetylgalactosamine [lysosome] + 2 sulfate [lysosome]
   Genes: HEXA

86. (No1) (HMR_7564No1)
   chondroitin sulfate E (GalNAc4,6diS-GlcA), degradation product 4 [lysosome] + H2O [lysosome] + 3.0799e-06 prot_P15848 [extracellular] -> chondroitin sulfate E (GalNAc4,6diS-GlcA), degradation product 5 [lysosome] + H+ [lysosome] + sulfate [lysosome]
   Genes: ARSB

87. (arm) (arm_HMR_7565)
   chondroitin sulfate E (GalNAc4,6diS-GlcA), degradation product 5 + H2O -> pmet_HMR_7565  (lysosome)
   Genes: CTSA or HYAL2 or GALNS or GLB1 or HYAL3

88. (No1) (HMR_7565No1)
   1.5632e-07 prot_P10619 [extracellular] + pmet_HMR_7565 [lysosome] -> chondroitin sulfate E (GalNAc4,6diS-GlcA), degradation product 6 [lysosome] + H+ [lysosome] + sulfate [lysosome]
   Genes: CTSA

89. (arm) (arm_HMR_7566)
   chondroitin sulfate E (GalNAc4,6diS-GlcA), degradation product 6 + H2O -> pmet_HMR_7566  (lysosome)
   Genes: HEXB or HEXD or HEXA

90. (No1) (HMR_7566No1)
   2.0032e-07 prot_P07686 [extracellular] + pmet_HMR_7566 [lysosome] -> chondroitin sulfate E (GalNAc4,6diS-GlcA), degradation product 7 [lysosome] + N-acetylgalactosamine [lysosome]
   Genes: HEXB

91. (No2) (HMR_7566No2)
   2.0032e-07 prot_Q8WVB3 [extracellular] + pmet_HMR_7566 [lysosome] -> chondroitin sulfate E (GalNAc4,6diS-GlcA), degradation product 7 [lysosome] + N-acetylgalactosamine [lysosome]
   Genes: HEXD

92. (No3) (HMR_7566No3)
   2.0032e-07 prot_P06865 [extracellular] + pmet_HMR_7566 [lysosome] -> chondroitin sulfate E (GalNAc4,6diS-GlcA), degradation product 7 [lysosome] + N-acetylgalactosamine [lysosome]
   Genes: HEXA

93. (No2) (HMR_7565No2)
   2.0966e-06 prot_Q12891 [extracellular] + pmet_HMR_7565 [lysosome] -> chondroitin sulfate E (GalNAc4,6diS-GlcA), degradation product 6 [lysosome] + H+ [lysosome] + sulfate [lysosome]
   Genes: HYAL2

94. (No3) (HMR_7565No3)
   5.1824e-05 prot_P34059 [extracellular] + pmet_HMR_7565 [lysosome] -> chondroitin sulfate E (GalNAc4,6diS-GlcA), degradation product 6 [lysosome] + H+ [lysosome] + sulfate [lysosome]
   Genes: GALNS

95. (No4) (HMR_7565No4)
   1.9069e-06 prot_P16278 [extracellular] + pmet_HMR_7565 [lysosome] -> chondroitin sulfate E (GalNAc4,6diS-GlcA), degradation product 6 [lysosome] + H+ [lysosome] + sulfate [lysosome]
   Genes: GLB1

96. (No5) (HMR_7565No5)
   2.0966e-06 prot_O43820 [extracellular] + pmet_HMR_7565 [lysosome] -> chondroitin sulfate E (GalNAc4,6diS-GlcA), degradation product 6 [lysosome] + H+ [lysosome] + sulfate [lysosome]
   Genes: HYAL3

97. (No2) (HMR_7561No2)
   2.0032e-07 prot_Q8WVB3 [extracellular] + pmet_HMR_7561 [lysosome] -> chondroitin sulfate E (GalNAc4,6diS-GlcA), degradation product 3 [lysosome] + N-acetylgalactosamine [lysosome]
   Genes: HEXD

98. (No3) (HMR_7561No3)
   2.0032e-07 prot_P06865 [extracellular] + pmet_HMR_7561 [lysosome] -> chondroitin sulfate E (GalNAc4,6diS-GlcA), degradation product 3 [lysosome] + N-acetylgalactosamine [lysosome]
   Genes: HEXA

99. (arm) (arm_HMR_7559)
   chondroitin sulfate E (GalNAc4,6diS-GlcA), free chain + 3 H2O -> pmet_HMR_7559  (lysosome)
   Genes: HEXB or HYAL2 or HEXD or HYAL3 or HEXA

100. (No1) (HMR_7559No1)
   2.0032e-07 prot_P07686 [extracellular] + pmet_HMR_7559 [lysosome] -> chondroitin sulfate E (GalNAc4,6diS-GlcA), degradation product 3 [lysosome] + 2 H+ [lysosome] + N-acetylgalactosamine [lysosome] + 2 sulfate [lysosome]
   Genes: HEXB

101. (No2) (HMR_7559No2)
   2.0966e-06 prot_Q12891 [extracellular] + pmet_HMR_7559 [lysosome] -> chondroitin sulfate E (GalNAc4,6diS-GlcA), degradation product 3 [lysosome] + 2 H+ [lysosome] + N-acetylgalactosamine [lysosome] + 2 sulfate [lysosome]
   Genes: HYAL2

102. (No3) (HMR_7559No3)
   2.0032e-07 prot_Q8WVB3 [extracellular] + pmet_HMR_7559 [lysosome] -> chondroitin sulfate E (GalNAc4,6diS-GlcA), degradation product 3 [lysosome] + 2 H+ [lysosome] + N-acetylgalactosamine [lysosome] + 2 sulfate [lysosome]
   Genes: HEXD

103. (No4) (HMR_7559No4)
   2.0966e-06 prot_O43820 [extracellular] + pmet_HMR_7559 [lysosome] -> chondroitin sulfate E (GalNAc4,6diS-GlcA), degradation product 3 [lysosome] + 2 H+ [lysosome] + N-acetylgalactosamine [lysosome] + 2 sulfate [lysosome]
   Genes: HYAL3

104. (No5) (HMR_7559No5)
   2.0032e-07 prot_P06865 [extracellular] + pmet_HMR_7559 [lysosome] -> chondroitin sulfate E (GalNAc4,6diS-GlcA), degradation product 3 [lysosome] + 2 H+ [lysosome] + N-acetylgalactosamine [lysosome] + 2 sulfate [lysosome]
   Genes: HEXA